Ascorbate and aldarate metabolism in Lacticaseibacillus rhamnosus
Subsystem of Lactobacillus rhamnosus strain Lrh22 (Tjmoutinho/Lactobacillus), a genome-scale metabolic model of Lacticaseibacillus rhamnosus. It holds 3 reactions and 4 genes.
The model file names no subsystems; reactions are grouped by the subsystem or pathway that their identifiers have in BiGG, VMH, KEGG or MetaCyc, so a group may be only a fragment of its pathway.

- D-Mucic acid → H2O + 5-Dehydro-4-deoxy-D-glucarate in the cytosol. galactarate hydro-lyase (5-dehydro-4-deoxy-D-glucarate-forming) (EC 4.2.1.42), encoded by 47715_._144_._peg_._775.
- H2O + L-Ascorbate 6-phosphate → 3-keto-L-gulonate-6-phosphate in the cytosol. L-ascorbate 6-phosphate lactonase (EC 3.1.1.-), encoded by 47715_._144_._peg_._1053 or 47715_._144_._peg_._1206.
- Phosphate + H+ + GDP-L-galactose ⇌ GDP + L-Galactose 1-phosphate in the cytosol. rxn07493 (EC 2.7.7.-, 2.7.7.69), encoded by 47715_._144_._peg_._1750.

Genes: 47715_._144_._peg_._775, 47715_._144_._peg_._1053, 47715_._144_._peg_._1206, 47715_._144_._peg_._1750